Membrane bioenergetics in an organism that the file does not name
Subsystem of Published model iYO844, a genome-scale metabolic model of an organism that the file does not name. It holds 8 reactions and 25 genes.
The model file names no subsystems; reactions are grouped by the subsystem or pathway that their identifiers have in BiGG, VMH, KEGG or MetaCyc, so a group may be only a fragment of its pathway.

reaction | equation | compartment | EC | gene rule | PMID
FMNRy: FMN reductase (NADPH dependent) | fmn + h + nadph => fmnRD + nadp | cytoplasm | - | BG10589 | -
LDH2: L-lactate dehydrogenase (2-Hydroxybutanoic acid) | 2hbut + nad <=> 2obut + h + nadh | cytoplasm | 1.1.1.27 | BG19003 | -
NADH4: NADH dehydrogenase (Menaquinone 7 & no proton) | h + mqn7 + nadh => mql7 + nad | cytoplasm | - | BG13203 or BG14046 or BG12390 | -
NTR3B: nitrate reductase | 2 h [cytoplasm] + mql7 [cytoplasm] + no3 [cytoplasm] => h2o [cytoplasm] + 2 h [extracellular] + mqn7 [cytoplasm] + no2 [cytoplasm] | several | - | (BG11094 and BG11095) or (BG11082 and BG11083 and BG11081) | -
CYOR3m: cytochrome-c reductase (menaquinol 7: 3 protons) | 2 ficytc [cytoplasm] + h [cytoplasm] + mql7 [cytoplasm] => 2 focytc [cytoplasm] + 3 h [extracellular] + mqn7 [cytoplasm] | several | - | BG11327 and BG11326 and BG11325 | -
CYOO3: cytochrome-c oxidase (H+/e- = 2) | 2 focytc [cytoplasm] + 6 h [cytoplasm] + 0.5 o2 [cytoplasm] => 2 ficytc [cytoplasm] + h2o [cytoplasm] + 4 h [extracellular] | several | 1.9.3.1 | BG10218 and BG10217 and BG10216 and BG10215 | -
CYTB_B2: menaquinol oxidase (7:1 protons) | 2 h [cytoplasm] + mql7 [cytoplasm] + 0.5 o2 [cytoplasm] => h2o [cytoplasm] + 2 h [extracellular] + mqn7 [cytoplasm] | several | - | (BG13858 and BG13857) or (BG11926 and BG11925) | -
CYTB_B3: menauinol oxidase (7:2 protons) | 4 h [cytoplasm] + mql7 [cytoplasm] + 0.5 o2 [cytoplasm] => h2o [cytoplasm] + 4 h [extracellular] + mqn7 [cytoplasm] | several | - | BG10585 and BG10586 and BG10584 and BG10583 | -